2702.478 (emmamglass/bacterialvaginosis_interactions): Phenylalanine metabolism
Organism: Gardnerella vaginalis
5 reactions and 9 genes.
The model file names no subsystems; reactions are grouped by the subsystem or pathway that their identifiers have in BiGG, VMH, KEGG or MetaCyc, so a group may be only a fragment of its pathway.
Gene identifiers with a prefix, such as gvg:HMPREF0421_20325, appear to be sequence matches in KEGG and can belong to other species.

- Phenylpyruvate + L-Glutamate <-> L-Phenylalanine + 2-Oxoglutarate in the cytosol. Phenylalanine Transaminase (EC 2.6.1.1, 2.6.1.5, 2.6.1.57), encoded by gvg:HMPREF0421_20325 or gvg:HMPREF0421_21299.
- 2-Phenylacetamide + H2O + H+ <-> NH3 + PACT in the cytosol. 2-phenylacetamide amidohydrolase (EC 3.5.1.4), encoded by vei:Veis_0353 or lagg:B0E33_10030.
- PACT + ATP + CoA -> Phenylacetyl-CoA + PPi + AMP + 2 H+ in the cytosol. Phenylacetate-Coa Ligase (EC 6.2.1.30), encoded by dwd:DSCW_47150 or dov:DSCO28_35770 or dalk:DSCA_28400.
- Acetaldehyde + NAD + CoA <-> NADH + Acetyl-CoA + H+ in the cytosol. Acetaldehyde Dehydrogenase (Acetylating) (EC 1.2.1.10), encoded by gvh:HMPREF9231_0240.
- Phenylpyruvate <-> enol-Phenylpyruvate in the cytosol. Phenylpyruvate keto-enol-isomerase (EC 5.3.2.1), encoded by nop:Nos7524_1812.